Path2Models BMID000000140775: Amino sugar and nucleotide sugar metabolism
Organism: Clostridium difficile (strain CD196)
37 reactions and 80 genes.
The model assigns no subsystems; reactions are grouped by the KEGG pathway of their KEGG reaction, so a group may be only a fragment of its pathway. Arrows are two-way because the pipeline did not curate directions.

- UDP-D-glucose(2-) <=> UDP-alpha-D-galactose in the intracellular. UDP-glucose 4-epimerase (EC 5.1.3.2), encoded by CD196_2555 or MetaCyc_GJED_2642_MONOMER.
- alpha-D-galactose 1-phosphate(2-) + UDP-D-glucose(2-) <=> alpha-D-glucose 1-phosphate(2-) + UDP-alpha-D-galactose in the intracellular. UDP-glucose:alpha-D-galactose-1-phosphate uridylyltransferase (EC 2.7.7.12), encoded by CD196_1203 or MetaCyc_GJED_1289_MONOMER.
- alpha-D-glucose 6-phosphate(2-) <=> alpha-D-glucose 1-phosphate(2-) in the intracellular. alpha-D-Glucose 1-phosphate 1,6-phosphomutase (EC 5.4.2.10, 5.4.2.2, 5.4.2.5, 5.4.2.6, 5.4.2.8), encoded by CD196_1499 or CD196_2621 or MetaCyc_GJED_217_MONOMER or MetaCyc_GJED_1584_MONOMER or MetaCyc_GJED_2247_MONOMER.
- H(+) + diphosphate(3-) + UDP-D-glucose(2-) <=> H(+) + UTP (3-) + alpha-D-glucose 1-phosphate(2-) in the intracellular. UTP:alpha-D-glucose-1-phosphate uridylyltransferase (EC 2.7.7.9), encoded by CD196_2556 or CD196_3279 or MetaCyc_GJED_2643_MONOMER or MetaCyc_GJED_3373_MONOMER.
- H(+) + ATP + alpha-D-glucose 1-phosphate(2-) <=> diphosphate(3-) + ADP-D-glucose in the intracellular. ATP:alpha-D-glucose-1-phosphate adenylyltransferase (EC 2.7.7.27), encoded by CD196_0832 or CD196_0833 or MetaCyc_GJED_915_MONOMER.
- H(+) + GTP + alpha-D-mannose 1-phosphate(2-) <=> diphosphate(3-) + GDP-alpha-D-mannose in the intracellular. GTP:alpha-D-mannose-1-phosphate guanylyltransferase (EC 2.7.7.13), encoded by CD196_2620 or MetaCyc_GJED_2710_MONOMER.
- H(+) + GDP-alpha-D-mannose + phosphate <=> H(+) + GDP(2-) + alpha-D-mannose 1-phosphate(2-) in the intracellular. GDP:D-mannose-1-phosphate guanylyltransferase (EC 2.7.7.22), encoded by CD196_2620 or MetaCyc_GJED_2710_MONOMER.
- alpha-D-mannose 1-phosphate(2-) <=> D-mannopyranose 6-phosphate(2-) in the intracellular. D-mannose 6-phosphate 1,6-phosphomutase (EC 5.4.2.8), encoded by MetaCyc_GJED_2711_MONOMER.
- 2 H(+) + D-mannopyranose 6-phosphate(2-) + Protein histidine <=> D-mannopyranose + Protein N(pi)-phospho-L-histidine in the intracellular. Protein-N(pai)-phosphohistidine:sugar N(pai)-phosphotransferase (EC 2.7.1.69), encoded by CD196_0300 or CD196_0303 or CD196_0304 or CD196_0305 or CD196_0448 or CD196_0449 or CD196_0450 or CD196_0451 or CD196_0955 or CD196_0957 or CD196_0958 or CD196_0959 or CD196_2854 or CD196_2855 or CD196_2856 or CD196_2857 or CD196_3091 or CD196_3092 or CD196_3093 or CD196_3094.
- 2 H(+) + alpha-D-glucose 6-phosphate(2-) + Protein histidine <=> D-glucopyranose + Protein N(pi)-phospho-L-histidine in the intracellular. Protein-N(pai)-phosphohistidine:sugar N(pai)-phosphotransferase (EC 2.7.1.69), encoded by CD196_1199 or CD196_2355 or CD196_2357 or CD196_2815 or CD196_2818 or CD196_2894.
- 2 H(+) + N-acetyl-beta-muramate 6-phosphate + Protein histidine <=> N-acetylmuramate + Protein N(pi)-phospho-L-histidine in the intracellular. Protein-N(pai)-phosphohistidine:sugar N(pai)-phosphotransferase (EC 2.7.1.69), encoded by CD196_2357 or CD196_2815 or CD196_2894.
- 2 H(+) + N-acetyl-D-glucosamine 6-phosphate + Protein histidine <=> N-acetyl-D-glucosamine + Protein N(pi)-phospho-L-histidine in the intracellular. Protein-N(pai)-phosphohistidine:sugar N(pai)-phosphotransferase (EC 2.7.1.69), encoded by CD196_2881.
- H(+) + D-mannopyranose 6-phosphate(2-) + ADP <=> D-mannopyranose + ATP in the intracellular. ATP:D-mannose 6-phosphotransferase (EC 2.7.1.1, 2.7.1.7), encoded by CD196_0300 or CD196_0303 or CD196_0304 or CD196_0305 or CD196_0448 or CD196_0449 or CD196_0450 or CD196_0451 or CD196_0955 or CD196_0957 or CD196_0958 or CD196_0959 or CD196_2854 or CD196_2855 or CD196_2856 or CD196_2857 or CD196_3091 or CD196_3092 or CD196_3093 or CD196_3094.
- beta-D-fructofuranose 6-phosphate(2-) <=> D-mannopyranose 6-phosphate(2-) in the intracellular. D-mannose-6-phosphate aldose-ketose-isomerase (EC 5.3.1.8), encoded by CD196_2337 or MetaCyc_GJED_2424_MONOMER.
- H(+) + diphosphate(3-) + UDP-N-acetyl-alpha-D-glucosamine(2-) <=> H(+) + UTP (3-) + N-acetyl-alpha-D-glucosamine 1-phosphate(2-) in the intracellular. UTP:N-acetyl-alpha-D-glucosamine-1-phosphate uridylyltransferase (EC 2.7.7.23), encoded by CD196_3306 or MetaCyc_GJED_3400_MONOMER.
- H(+) + CoA + N-acetyl-alpha-D-glucosamine 1-phosphate(2-) <=> acetyl-CoA(4-) + alpha-D-glucosamine 1-phosphate(1-) in the intracellular. Acetyl-CoA:D-glucosamine-1-phosphate N-acetyltransferase (EC 2.3.1.157), encoded by CD196_3306 or MetaCyc_GJED_3400_MONOMER.
- H(+) + CoA + N-acetyl-D-glucosamine 6-phosphate <=> acetyl-CoA(4-) + 2-ammonio-2-deoxy-D-glucopyranose 6-phosphate(1-) in the intracellular. acetyl-CoA:D-glucosamine-6-phosphate N-acetyltransferase (EC 2.3.1.4), encoded by CD196_0886 or CD196_3229.
- L-glutamine zwitterion + beta-D-fructofuranose 6-phosphate(2-) <=> 2-ammonio-2-deoxy-D-glucopyranose 6-phosphate(1-) + L-glutamate in the intracellular. L-glutamine:D-fructose-6-phosphate isomerase (deaminating) (EC 2.6.1.16), encoded by CD196_0132 or CD196_0887 or CD196_1166 or MetaCyc_GJED_218_MONOMER.
- H2O + 2-ammonio-2-deoxy-D-glucopyranose 6-phosphate(1-) <=> NH4(+) + beta-D-fructofuranose 6-phosphate(2-) in the intracellular. D-glucosamine-6-phosphate aminohydrolase (ketol isomerizing) (EC 3.5.99.6), encoded by CD196_0887 or CD196_1166 or CD196_0132 or MetaCyc_GJED_970_MONOMER.
- beta-D-fructofuranose 6-phosphate(2-) <=> alpha-D-glucose 6-phosphate(2-) in the intracellular. alpha-D-Glucose 6-phosphate ketol-isomerase (EC 5.3.1.9), encoded by CD196_3100 or MetaCyc_GJED_3189_MONOMER.
- H(+) + alpha-D-glucose 6-phosphate(2-) + ADP <=> ATP + alpha-D-glucose in the intracellular. ATP:alpha-D-glucose 6-phosphotransferase (EC 2.7.1.1, 2.7.1.2), encoded by CD196_2305.
- an oligophosphate + alpha-D-glucose <=> an oligophosphate + alpha-D-glucose 6-phosphate(2-) in the intracellular. Polyphosphate:D-glucose 6-phosphotransferase (EC 2.7.1.63), encoded by CD196_2305.
- H(+) + ADP + beta-D-fructofuranose 6-phosphate(2-) <=> beta-D-fructofuranose + ATP in the intracellular. ATP:D-fructose 6-phosphotransferase (EC 2.7.1.1, 2.7.1.4), encoded by CD196_1726 or MetaCyc_GJED_1812_MONOMER.
- H2O + N-acetyl-D-glucosamine 6-phosphate <=> acetate + 2-ammonio-2-deoxy-D-glucopyranose 6-phosphate(1-) in the intracellular. N-Acetyl-D-glucosamine-6-phosphate amidohydrolase (EC 3.5.1.25), encoded by CD196_0886 or CD196_3229 or MetaCyc_GJED_969_MONOMER or MetaCyc_GJED_3323_MONOMER.
- alpha-D-glucosamine 1-phosphate(1-) <=> 2-ammonio-2-deoxy-D-glucopyranose 6-phosphate(1-) in the intracellular. D-Glucosamine 1-phosphate 1,6-phosphomutase (EC 5.4.2.10, 5.4.2.2), encoded by CD196_0131 or MetaCyc_GJED_217_MONOMER.
- H(+) + diphosphate(3-) + UDP-alpha-D-galactose <=> H(+) + UTP (3-) + alpha-D-galactose 1-phosphate(2-) in the intracellular. UTP:alpha-D-galactose-1-phosphate uridylyltransferase (EC 2.7.7.10), encoded by CD196_1203 or MetaCyc_GJED_1289_MONOMER.
- H2O + UDP-N-acetyl-alpha-D-glucosamine(2-) <=> H(+) + UDP + N-acetyl-alpha-D-mannosamine in the intracellular. UDP-N-acetyl-D-glucosamine 2-epimerase (EC 3.2.1.-, 3.2.1.183, 5.1.3.14), encoded by CD196_0909 or MetaCyc_GJED_992_MONOMER.
- pyruvate + N-acetyl-alpha-D-mannosamine <=> N-acetylneuraminate in the intracellular. D-Mannitol:NAD+ 2-oxidoreductase (EC 4.1.3.3), encoded by CD196_2096.
- H(+) + N-acetyl-D-mannosamine-6-phosphate + ADP <=> ATP + N-acetyl-alpha-D-mannosamine in the intracellular. ATP:N-acyl-D-mannosamine 6-phosphotransferase (EC 2.7.1.59, 2.7.1.60), encoded by MetaCyc_GJED_2140_MONOMER.
- UDP-N-acetyl-alpha-D-glucosamine(2-) <=> UDP-N-acetyl-alpha-D-mannosamine in the intracellular. UDP-N-acetyl-D-glucosamine 2-epimerase (EC 5.1.3.14), encoded by CD196_0909 or MetaCyc_GJED_992_MONOMER.
- UDP-N-acetyl-alpha-D-glucosamine(2-) + phosphoenolpyruvate <=> UDP-N-acetyl-3-O-(1-carboxylatovinyl)-alpha-D-glucosamine + phosphate in the intracellular. Phosphoenolpyruvate:UDP-N-acetyl-D-glucosamine 1-carboxyvinyl-transferase (EC 2.5.1.7), encoded by CD196_0135 or MetaCyc_GJED_221_MONOMER.
- H(+) + NADH(2-) + UDP-N-acetyl-3-O-(1-carboxylatovinyl)-alpha-D-glucosamine <=> UDP-N-acetyl-alpha-D-muramate + NAD(+) in the intracellular. UDP-N-acetylmuramate:NADP+ oxidoreductase (EC 1.1.1.158), encoded by CD196_3178.
- H2O + UDP-D-glucose(2-) + 2 NAD(+) <=> 3 H(+) + 2 NADH(2-) + UDP-alpha-D-glucuronate(3-) in the intracellular. UDP-glucose:NAD+ 6-oxidoreductase (EC 1.1.1.22), encoded by CD196_2612 or MetaCyc_GJED_2702_MONOMER.
- H(+) + UDP-N-acetyl-3-O-(1-carboxylatovinyl)-alpha-D-glucosamine + NADPH <=> NADP(+) + UDP-N-acetyl-alpha-D-muramate in the intracellular. UDP-N-acetylmuramate:NADP+ oxidoreductase (EC 1.1.1.158), encoded by CD196_3178 or MetaCyc_GJED_3269_MONOMER.
- N-acetyl-D-glucosamine 6-phosphate <=> N-acetyl-D-mannosamine-6-phosphate in the intracellular. N-Acetyl-D-glucosamine 6-phosphate 2-epimerase (EC 5.1.3.9), encoded by CD196_2097 or MetaCyc_GJED_2180_MONOMER.
- (R)-lactate + N-acetyl-D-glucosamine 6-phosphate <=> N-acetyl-beta-muramate 6-phosphate + H2O in the intracellular. N-acetylmuramate 6-phosphate hydro-lyase (N-acetyl-D-glucosamine 6-phosphate forming) (EC 4.2.1.126), encoded by CD196_2834 or MetaCyc_GJED_2924_MONOMER.
- H2O + 1,4-beta-D-Xylan <=> D-xylose + 1,4-beta-D-Xylan in the intracellular. D-xylose xylohydrolase (EC 3.2.1.37), encoded by CD196_0034.